Biosynthesis of secondary metabolites - Paenibacillus tianjinensis (part 1 of 3)
KEGG pathway ptj01110
Organism: Paenibacillus tianjinensis (Prokaryotes > Bacteria > Bacilli > Paenibacillus)
Genes are placed on KEGG's reference pathway by orthology. The organism may not use every step.
Class: Pathway map

## Valine/isoleucine biosynthesis, pyruvate => valine / 2-oxobutanoate => isoleucine (module M00019, complete in this genome)
1) Pyruvate <=> (S)-2-Acetolactate. (S)-2-Acetolactate + CO2 <=> 2 Pyruvate (R00226, EC 2.2.1.6). Catalysed by acetolactate synthase I/II/III large subunit: ilvB (JRJ22_05685), JRJ22_18325, JRJ22_21310; acetolactate synthase I/III small subunit: ilvN (JRJ22_05690).
2) (S)-2-Acetolactate <=> 3-Hydroxy-3-methyl-2-oxobutanoic acid (R05071, EC 1.1.1.86). Catalysed by ketol-acid reductoisomerase: ilvC (JRJ22_05695).
3) 3-Hydroxy-3-methyl-2-oxobutanoic acid <=> (R)-2,3-Dihydroxy-3-methylbutanoate. (R)-2,3-Dihydroxy-3-methylbutanoate + NADP+ <=> 3-Hydroxy-3-methyl-2-oxobutanoic acid + NADPH + H+ (R04440, EC 1.1.1.86). Catalysed by ketol-acid reductoisomerase: ilvC.
- Alternative to steps 2-3: (S)-2-Acetolactate => (R)-2,3-Dihydroxy-3-methylbutanoate. (R)-2,3-Dihydroxy-3-methylbutanoate + NADP+ <=> (S)-2-Acetolactate + NADPH + H+ (R04439, EC 1.1.1.86). Catalysed by ketol-acid reductoisomerase: ilvC.
4) (R)-2,3-Dihydroxy-3-methylbutanoate <=> 3-Methyl-2-oxobutanoic acid. (R)-2,3-Dihydroxy-3-methylbutanoate <=> 3-Methyl-2-oxobutanoic acid + H2O (R04441, EC 4.2.1.9). Catalysed by dihydroxy-acid dehydratase: ilvD (JRJ22_07535).
5) 3-Methyl-2-oxobutanoic acid <=> L-Valine. L-Valine + 2-Oxoglutarate <=> 3-Methyl-2-oxobutanoic acid + L-Glutamate (R01214, EC 2.6.1.42). Catalysed by branched-chain amino acid aminotransferase: ilvE (JRJ22_22995).
6) New starting compound: 2-Oxobutanoate <=> (S)-2-Aceto-2-hydroxybutanoate. Pyruvate + 2-Oxobutanoate <=> (S)-2-Aceto-2-hydroxybutanoate + CO2 (R08648, EC 2.2.1.6). Catalysed by acetolactate synthase I/II/III large subunit: ilvB, JRJ22_18325, JRJ22_21310; acetolactate synthase I/III small subunit: ilvN.
7) (S)-2-Aceto-2-hydroxybutanoate <=> (R)-3-Hydroxy-3-methyl-2-oxopentanoate (R05069, EC 1.1.1.86). Catalysed by ketol-acid reductoisomerase: ilvC.
8) (R)-3-Hydroxy-3-methyl-2-oxopentanoate <=> (R)-2,3-Dihydroxy-3-methylpentanoate. (R)-2,3-Dihydroxy-3-methylpentanoate + NADP+ <=> (R)-3-Hydroxy-3-methyl-2-oxopentanoate + NADPH + H+ (R05068, EC 1.1.1.86). Catalysed by ketol-acid reductoisomerase: ilvC.
9) (R)-2,3-Dihydroxy-3-methylpentanoate <=> (S)-3-Methyl-2-oxopentanoic acid. (R)-2,3-Dihydroxy-3-methylpentanoate <=> (S)-3-Methyl-2-oxopentanoic acid + H2O (R05070, EC 4.2.1.9). Catalysed by dihydroxy-acid dehydratase: ilvD.
10) (S)-3-Methyl-2-oxopentanoic acid <=> L-Isoleucine. L-Isoleucine + 2-Oxoglutarate <=> (S)-3-Methyl-2-oxopentanoic acid + L-Glutamate (R02199, EC 2.6.1.42). Catalysed by branched-chain amino acid aminotransferase: ilvE.

## Histidine biosynthesis, PRPP => histidine (module M00026, complete in this genome)
1) 5-Phospho-alpha-D-ribose 1-diphosphate <=> 1-(5-Phospho-D-ribosyl)-ATP. 1-(5-Phospho-D-ribosyl)-ATP + Diphosphate <=> ATP + 5-Phospho-alpha-D-ribose 1-diphosphate (R01071, EC 2.4.2.17). Catalysed by ATP phosphoribosyltransferase: JRJ22_00785; ATP phosphoribosyltransferase regulatory subunit: JRJ22_00780.
2) 1-(5-Phospho-D-ribosyl)-ATP <=> Phosphoribosyl-AMP. 1-(5-Phospho-D-ribosyl)-ATP + H2O <=> Phosphoribosyl-AMP + Diphosphate (R04035, EC 3.6.1.31). Catalysed by phosphoribosyl-AMP cyclohydrolase / phosphoribosyl-ATP pyrophosphohydrolase: JRJ22_00815.
3) Phosphoribosyl-AMP <=> 5-(5-Phospho-D-ribosylaminoformimino)-1-(5-phosphoribosyl)-imidazole-4-carboxamide. Phosphoribosyl-AMP + H2O <=> 5-(5-Phospho-D-ribosylaminoformimino)-1-(5-phosphoribosyl)-imidazole-4-carboxamide (R04037, EC 3.5.4.19). Catalysed by phosphoribosyl-AMP cyclohydrolase / phosphoribosyl-ATP pyrophosphohydrolase: JRJ22_00815.
4) 5-(5-Phospho-D-ribosylaminoformimino)-1-(5-phosphoribosyl)-imidazole-4-carboxamide <=> N-(5'-Phospho-D-1'-ribulosylformimino)-5-amino-1-(5''-phospho-D-ribosyl)-4-imidazolecarboxamide (R04640, EC 5.3.1.16). Catalysed by phosphoribosylformimino-5-aminoimidazole carboxamide ribotide isomerase: hisA (JRJ22_00805).
5) N-(5'-Phospho-D-1'-ribulosylformimino)-5-amino-1-(5''-phospho-D-ribosyl)-4-imidazolecarboxamide <=> D-erythro-1-(Imidazol-4-yl)glycerol 3-phosphate. N-(5'-Phospho-D-1'-ribulosylformimino)-5-amino-1-(5''-phospho-D-ribosyl)-4-imidazolecarboxamide + L-Glutamine <=> D-erythro-1-(Imidazol-4-yl)glycerol 3-phosphate + 1-(5'-Phosphoribosyl)-5-amino-4-imidazolecarboxamide + L-Glutamate (R04558, EC 4.3.2.10). Catalysed by imidazole glycerol-phosphate synthase subunit HisF: hisF (JRJ22_00810); imidazole glycerol-phosphate synthase subunit HisH: hisH (JRJ22_00800).
6) D-erythro-1-(Imidazol-4-yl)glycerol 3-phosphate <=> 3-(Imidazol-4-yl)-2-oxopropyl phosphate. D-erythro-1-(Imidazol-4-yl)glycerol 3-phosphate <=> 3-(Imidazol-4-yl)-2-oxopropyl phosphate + H2O (R03457, EC 4.2.1.19). Catalysed by imidazoleglycerol-phosphate dehydratase: hisB (JRJ22_00795).
7) 3-(Imidazol-4-yl)-2-oxopropyl phosphate <=> L-Histidinol phosphate. L-Histidinol phosphate + 2-Oxoglutarate <=> 3-(Imidazol-4-yl)-2-oxopropyl phosphate + L-Glutamate (R03243, EC 2.6.1.9). Catalysed by histidinol-phosphate aminotransferase: JRJ22_18075.
8) L-Histidinol phosphate <=> L-Histidinol. L-Histidinol phosphate + H2O <=> L-Histidinol + Orthophosphate (R03013, EC 3.1.3.15). Catalysed by histidinol-phosphatase (PHP family): hisJ (JRJ22_00820), JRJ22_24110.
9) L-Histidinol <=> L-Histidinal. L-Histidinol + NAD+ <=> L-Histidinal + NADH + H+ (R03012, EC 1.1.1.23). Catalysed by histidinol dehydrogenase: hisD (JRJ22_00790).
10) L-Histidinal <=> L-Histidine. L-Histidinal + H2O + NAD+ <=> L-Histidine + NADH + H+ (R01163, EC 1.1.1.23). Catalysed by histidinol dehydrogenase: hisD.

## Riboflavin biosynthesis, plants and bacteria, GTP => riboflavin/FMN/FAD (module M00125, complete in this genome)
1) GTP <=> 2,5-Diamino-6-(5-phospho-D-ribosylamino)pyrimidin-4(3H)-one. GTP + 4 H2O <=> Formate + 2,5-Diamino-6-(5-phospho-D-ribosylamino)pyrimidin-4(3H)-one + 2 Orthophosphate (R00425, EC 3.5.4.25). Catalysed by GTP cyclohydrolase II: JRJ22_12175; 3,4-dihydroxy 2-butanone 4-phosphate synthase / GTP cyclohydrolase II: JRJ22_18430.
2) 2,5-Diamino-6-(5-phospho-D-ribosylamino)pyrimidin-4(3H)-one <=> 5-Amino-6-(5'-phosphoribosylamino)uracil. 2,5-Diamino-6-(5-phospho-D-ribosylamino)pyrimidin-4(3H)-one + H2O <=> 5-Amino-6-(5'-phosphoribosylamino)uracil + Ammonia (R03459, EC 3.5.4.26). Catalysed by diaminohydroxyphosphoribosylaminopyrimidine deaminase / 5-amino-6-(5-phosphoribosylamino)uracil reductase: ribD (JRJ22_18440).
3) 5-Amino-6-(5'-phosphoribosylamino)uracil <=> 5-Amino-6-(5'-phospho-D-ribitylamino)uracil. 5-Amino-6-(5'-phospho-D-ribitylamino)uracil + NADP+ <=> 5-Amino-6-(5'-phosphoribosylamino)uracil + NADPH + H+ (R03458, EC 1.1.1.193). Catalysed by diaminohydroxyphosphoribosylaminopyrimidine deaminase / 5-amino-6-(5-phosphoribosylamino)uracil reductase: ribD.
4) 5-Amino-6-(5'-phospho-D-ribitylamino)uracil <=> 5-Amino-6-(1-D-ribitylamino)uracil. 5-Amino-6-(5'-phospho-D-ribitylamino)uracil + H2O <=> 5-Amino-6-(1-D-ribitylamino)uracil + Orthophosphate (R07280, EC 3.1.3.104). Catalysed by FMN hydrolase / 5-amino-6-(5-phospho-D-ribitylamino)uracil phosphatase: JRJ22_10295; 5-amino-6-(5-phospho-D-ribitylamino)uracil phosphatase: JRJ22_24350.
5) New starting compound: D-Ribulose 5-phosphate <=> L-3,4-Dihydroxybutan-2-one 4-phosphate. D-Ribulose 5-phosphate <=> L-3,4-Dihydroxybutan-2-one 4-phosphate + Formate (R07281, EC 4.1.99.12). Catalysed by 3,4-dihydroxy 2-butanone 4-phosphate synthase / GTP cyclohydrolase II: JRJ22_18430.
6) 5-Amino-6-(1-D-ribitylamino)uracil + L-3,4-Dihydroxybutan-2-one 4-phosphate <=> 6,7-Dimethyl-8-(D-ribityl)lumazine. 5-Amino-6-(1-D-ribitylamino)uracil + L-3,4-Dihydroxybutan-2-one 4-phosphate <=> 6,7-Dimethyl-8-(D-ribityl)lumazine + 2 H2O + Orthophosphate (R04457, EC 2.5.1.78). Catalysed by 6,7-dimethyl-8-ribityllumazine synthase: JRJ22_18425.
7) 6,7-Dimethyl-8-(D-ribityl)lumazine <=> Riboflavin. 2 6,7-Dimethyl-8-(D-ribityl)lumazine <=> Riboflavin + 5-Amino-6-(1-D-ribitylamino)uracil (R00066, EC 2.5.1.9). Catalysed by riboflavin synthase: JRJ22_18435.
8) Riboflavin <=> FMN. ATP + Riboflavin <=> ADP + FMN (R00549, EC 2.7.1.26). Catalysed by riboflavin kinase / FMN adenylyltransferase: JRJ22_16465.
9) FMN <=> FAD. ATP + FMN <=> Diphosphate + FAD (R00161, EC 2.7.7.2). Catalysed by riboflavin kinase / FMN adenylyltransferase: JRJ22_16465.

## C5 isoprenoid biosynthesis, non-mevalonate pathway (module M00096, complete in this genome)
1) D-Glyceraldehyde 3-phosphate + Pyruvate <=> 1-Deoxy-D-xylulose 5-phosphate. Pyruvate + D-Glyceraldehyde 3-phosphate <=> 1-Deoxy-D-xylulose 5-phosphate + CO2 (R05636, EC 2.2.1.7). Catalysed by 1-deoxy-D-xylulose-5-phosphate synthase: dxs (JRJ22_20350).
2) 1-Deoxy-D-xylulose 5-phosphate <=> 2-C-Methyl-D-erythritol 4-phosphate. 2-C-Methyl-D-erythritol 4-phosphate + NADP+ <=> 1-Deoxy-D-xylulose 5-phosphate + NADPH + H+ (R05688, EC 1.1.1.267). Catalysed by 1-deoxy-D-xylulose-5-phosphate reductoisomerase: JRJ22_16525.
3) 2-C-Methyl-D-erythritol 4-phosphate <=> 4-(Cytidine 5'-diphospho)-2-C-methyl-D-erythritol. 2-C-Methyl-D-erythritol 4-phosphate + CTP <=> 4-(Cytidine 5'-diphospho)-2-C-methyl-D-erythritol + Diphosphate (R05633, EC 2.7.7.60). Catalysed by 2-C-methyl-D-erythritol 4-phosphate cytidylyltransferase: ispD (JRJ22_26355).
4) 4-(Cytidine 5'-diphospho)-2-C-methyl-D-erythritol <=> 2-Phospho-4-(cytidine 5'-diphospho)-2-C-methyl-D-erythritol. 4-(Cytidine 5'-diphospho)-2-C-methyl-D-erythritol + ATP <=> 2-Phospho-4-(cytidine 5'-diphospho)-2-C-methyl-D-erythritol + ADP (R05634, EC 2.7.1.148). Catalysed by 4-diphosphocytidyl-2-C-methyl-D-erythritol kinase: JRJ22_00175.
5) 2-Phospho-4-(cytidine 5'-diphospho)-2-C-methyl-D-erythritol <=> 2-C-Methyl-D-erythritol 2,4-cyclodiphosphate. 2-Phospho-4-(cytidine 5'-diphospho)-2-C-methyl-D-erythritol <=> 2-C-Methyl-D-erythritol 2,4-cyclodiphosphate + CMP (R05637, EC 4.6.1.12). Catalysed by 2-C-methyl-D-erythritol 2,4-cyclodiphosphate synthase: JRJ22_26350.
6) 2-C-Methyl-D-erythritol 2,4-cyclodiphosphate <=> 1-Hydroxy-2-methyl-2-butenyl 4-diphosphate. 2-C-Methyl-D-erythritol 2,4-cyclodiphosphate + 2 Reduced ferredoxin <=> 1-Hydroxy-2-methyl-2-butenyl 4-diphosphate + H2O + 2 Oxidized ferredoxin (R08689, EC 1.17.7.1). Catalysed by (E)-4-hydroxy-3-methylbut-2-enyl-diphosphate synthase: ispG (JRJ22_23355). Alternatively: 1-Hydroxy-2-methyl-2-butenyl 4-diphosphate + H2O + Oxidized flavodoxin <=> 2-C-Methyl-D-erythritol 2,4-cyclodiphosphate + Reduced flavodoxin (R10859, EC 1.17.7.3). Catalysed by (E)-4-hydroxy-3-methylbut-2-enyl-diphosphate synthase: ispG.
7) 1-Hydroxy-2-methyl-2-butenyl 4-diphosphate <=> Isopentenyl diphosphate. 1-Hydroxy-2-methyl-2-butenyl 4-diphosphate + 2 Reduced ferredoxin + 2 H+ <=> Isopentenyl diphosphate + 2 Oxidized ferredoxin + H2O (R05884, EC 1.17.7.4). Catalysed by 4-hydroxy-3-methylbut-2-en-1-yl diphosphate reductase: JRJ22_07980.
8) Isopentenyl diphosphate <=> Dimethylallyl diphosphate (R01123, EC 5.3.3.2). Catalysed by isopentenyl-diphosphate Delta-isomerase: JRJ22_27200.

## Lysine biosynthesis, DAP aminotransferase pathway, aspartate => lysine (module M00527, complete in this genome)
1) L-Aspartate <=> 4-Phospho-L-aspartate. ATP + L-Aspartate <=> ADP + 4-Phospho-L-aspartate (R00480, EC 2.7.2.4). Catalysed by aspartate kinase: dapG (JRJ22_16420), JRJ22_20455.
2) 4-Phospho-L-aspartate <=> L-Aspartate 4-semialdehyde. L-Aspartate 4-semialdehyde + Orthophosphate + NADP+ <=> 4-Phospho-L-aspartate + NADPH + H+ (R02291, EC 1.2.1.11). Catalysed by aspartate-semialdehyde dehydrogenase: asd (JRJ22_11445).
3) L-Aspartate 4-semialdehyde <=> (2S,4S)-4-Hydroxy-2,3,4,5-tetrahydrodipicolinate. L-Aspartate 4-semialdehyde + Pyruvate <=> (2S,4S)-4-Hydroxy-2,3,4,5-tetrahydrodipicolinate + H2O (R10147, EC 4.3.3.7). Catalysed by 4-hydroxy-tetrahydrodipicolinate synthase: dapA (JRJ22_16295), dapA (JRJ22_16415).
4) (2S,4S)-4-Hydroxy-2,3,4,5-tetrahydrodipicolinate <=> 2,3,4,5-Tetrahydrodipicolinate. 2,3,4,5-Tetrahydrodipicolinate + NAD+ + H2O <=> (2S,4S)-4-Hydroxy-2,3,4,5-tetrahydrodipicolinate + NADH + H+ (R04198, EC 1.17.1.8). Catalysed by 4-hydroxy-tetrahydrodipicolinate reductase: JRJ22_17990. Alternatively: 2,3,4,5-Tetrahydrodipicolinate + NADP+ + H2O <=> (2S,4S)-4-Hydroxy-2,3,4,5-tetrahydrodipicolinate + NADPH + H+ (R04199, EC 1.17.1.8). Catalysed by 4-hydroxy-tetrahydrodipicolinate reductase: JRJ22_17990.
5) 2,3,4,5-Tetrahydrodipicolinate <=> LL-2,6-Diaminoheptanedioate. LL-2,6-Diaminoheptanedioate + 2-Oxoglutarate <=> 2,3,4,5-Tetrahydrodipicolinate + L-Glutamate + H2O (R07613, EC 2.6.1.83). Catalysed by LL-diaminopimelate aminotransferase: JRJ22_14620, JRJ22_21705.
6) LL-2,6-Diaminoheptanedioate <=> meso-2,6-Diaminoheptanedioate (R02735, EC 5.1.1.7). Catalysed by diaminopimelate epimerase: JRJ22_10990.
7) meso-2,6-Diaminoheptanedioate <=> L-Lysine. meso-2,6-Diaminoheptanedioate <=> L-Lysine + CO2 (R00451, EC 4.1.1.20). Catalysed by diaminopimelate decarboxylase: lysA (JRJ22_18765).

## Siroheme biosynthesis, glutamyl-tRNA => siroheme (module M00846, complete in this genome)
1) L-Glutamyl-tRNA(Glu) <=> (S)-4-Amino-5-oxopentanoate. L-Glutamyl-tRNA(Glu) + NADPH + H+ <=> (S)-4-Amino-5-oxopentanoate + tRNA(Glu) + NADP+ (R04109, EC 1.2.1.70). Catalysed by glutamyl-tRNA reductase: JRJ22_23195.
2) (S)-4-Amino-5-oxopentanoate <=> 5-Aminolevulinate. 5-Aminolevulinate <=> (S)-4-Amino-5-oxopentanoate (R02272, EC 5.4.3.8). Catalysed by glutamate-1-semialdehyde 2,1-aminomutase: JRJ22_02425, hemL (JRJ22_23165).
3) 5-Aminolevulinate <=> Porphobilinogen. 2 5-Aminolevulinate <=> Porphobilinogen + 2 H2O (R00036, EC 4.2.1.24). Catalysed by porphobilinogen synthase: hemB (JRJ22_23170).
4) Porphobilinogen <=> Hydroxymethylbilane. 4 Porphobilinogen + H2O <=> Hydroxymethylbilane + 4 Ammonia (R00084, EC 2.5.1.61). Catalysed by hydroxymethylbilane synthase: hemC (JRJ22_23180).
5) Hydroxymethylbilane <=> Uroporphyrinogen III. Hydroxymethylbilane <=> Uroporphyrinogen III + H2O (R03165, EC 4.2.1.75). Catalysed by uroporphyrinogen-III synthase: JRJ22_27400; uroporphyrinogen III methyltransferase / synthase: cobA (JRJ22_23175).
6) Uroporphyrinogen III <=> Precorrin 2. 2 S-Adenosyl-L-methionine + Uroporphyrinogen III <=> 2 S-Adenosyl-L-homocysteine + Precorrin 2 (R03194, EC 2.1.1.107). Catalysed by uroporphyrin-III C-methyltransferase: cobA (JRJ22_12665); uroporphyrinogen III methyltransferase / synthase: cobA.
7) Precorrin 2 <=> Sirohydrochlorin. Precorrin 2 + NAD+ <=> Sirohydrochlorin + NADH + H+ (R03947, EC 1.3.1.76). Catalysed by precorrin-2 dehydrogenase: JRJ22_23185.
8) Sirohydrochlorin <=> Siroheme. Siroheme + 2 H+ <=> Fe2+ + Sirohydrochlorin (R02864, EC 4.99.1.4). Catalysed by sirohydrochlorin ferrochelatase: JRJ22_02740.

## Shikimate pathway, phosphoenolpyruvate + erythrose-4P => chorismate (module M00022, complete in this genome)
1) Phosphoenolpyruvate + D-Erythrose 4-phosphate <=> 2-Dehydro-3-deoxy-D-arabino-heptonate 7-phosphate. Phosphoenolpyruvate + D-Erythrose 4-phosphate + H2O <=> 2-Dehydro-3-deoxy-D-arabino-heptonate 7-phosphate + Orthophosphate (R01826, EC 2.5.1.54). Catalysed by 3-deoxy-7-phosphoheptulonate synthase: aroF (JRJ22_07985); 3-deoxy-7-phosphoheptulonate synthase / chorismate mutase: JRJ22_25570.
2) 2-Dehydro-3-deoxy-D-arabino-heptonate 7-phosphate <=> 3-Dehydroquinate. 2-Dehydro-3-deoxy-D-arabino-heptonate 7-phosphate <=> 3-Dehydroquinate + Orthophosphate (R03083, EC 4.2.3.4). Catalysed by 3-dehydroquinate synthase: aroB (JRJ22_03700), aroB (JRJ22_18115).
3) 3-Dehydroquinate <=> 3-Dehydroshikimate. 3-Dehydroquinate <=> 3-Dehydroshikimate + H2O (R03084, EC 4.2.1.10). Catalysed by 3-dehydroquinate dehydratase I: JRJ22_03345.
4) 3-Dehydroshikimate <=> Shikimate. Shikimate + NADP+ <=> 3-Dehydroshikimate + NADPH + H+ (R02413, EC 1.1.1.25). Catalysed by shikimate dehydrogenase: JRJ22_07055.
5) Shikimate <=> Shikimate 3-phosphate. ATP + Shikimate <=> ADP + Shikimate 3-phosphate (R02412, EC 2.7.1.71). Catalysed by shikimate kinase: JRJ22_10760.
6) Shikimate 3-phosphate <=> 5-O-(1-Carboxyvinyl)-3-phosphoshikimate. Phosphoenolpyruvate + Shikimate 3-phosphate <=> Orthophosphate + 5-O-(1-Carboxyvinyl)-3-phosphoshikimate (R03460, EC 2.5.1.19). Catalysed by 3-phosphoshikimate 1-carboxyvinyltransferase: aroA (JRJ22_10770).
7) 5-O-(1-Carboxyvinyl)-3-phosphoshikimate <=> Chorismate. 5-O-(1-Carboxyvinyl)-3-phosphoshikimate <=> Chorismate + Orthophosphate (R01714, EC 4.2.3.5). Catalysed by chorismate synthase: aroC (JRJ22_18120).

## Threonine biosynthesis, aspartate => homoserine => threonine (module M00018, complete in this genome)
1) L-Aspartate <=> 4-Phospho-L-aspartate. Reaction R00480 (dapG, JRJ22_20455), as in step 1 of module M00527.
2) 4-Phospho-L-aspartate <=> L-Aspartate 4-semialdehyde. Reaction R02291 (asd), as in step 2 of module M00527.
3) L-Aspartate 4-semialdehyde <=> L-Homoserine. L-Homoserine + NAD+ <=> L-Aspartate 4-semialdehyde + NADH + H+ (R01773, EC 1.1.1.3). Catalysed by homoserine dehydrogenase: JRJ22_23010. Alternatively: L-Homoserine + NADP+ <=> L-Aspartate 4-semialdehyde + NADPH + H+ (R01775, EC 1.1.1.3). Catalysed by homoserine dehydrogenase: JRJ22_23010.
4) L-Homoserine <=> O-Phospho-L-homoserine. ATP + L-Homoserine <=> ADP + O-Phospho-L-homoserine (R01771, EC 2.7.1.39). Catalysed by homoserine kinase: JRJ22_23005.
5) O-Phospho-L-homoserine <=> L-Threonine. O-Phospho-L-homoserine + H2O <=> L-Threonine + Orthophosphate (R01466, EC 4.2.3.1). Catalysed by threonine synthase: JRJ22_03465.

## Lycopene biosynthesis, geranylgeranyl-PP => lycopene (module M00097, complete in this genome)
1) Geranylgeranyl diphosphate <=> Prephytoene diphosphate. 2 Geranylgeranyl diphosphate <=> Diphosphate + Prephytoene diphosphate (R02065, EC 2.5.1.32). Catalysed by 15-cis-phytoene synthase: JRJ22_27225.
2) Prephytoene diphosphate <=> 15-cis-Phytoene. Prephytoene diphosphate <=> Diphosphate + 15-cis-Phytoene (R04218, EC 2.5.1.32). Catalysed by 15-cis-phytoene synthase: JRJ22_27225.
3) 15-cis-Phytoene <=> 15,9'-dicis-Phytofluene. Reaction R09653. No gene is listed for this step.
4) 15,9'-dicis-Phytofluene <=> 9,15,9'-tricis-zeta-Carotene. Reaction R09654. No gene is listed for this step.
5) 9,15,9'-tricis-zeta-Carotene <=> 9,9'-dicis-zeta-Carotene. Reaction R09655. No gene is listed for this step.
6) 9,9'-dicis-zeta-Carotene <=> 7,9,9'-tricis-Neurosporene. Reaction R09656. No gene is listed for this step.
7) 7,9,9'-tricis-Neurosporene <=> 7,9,7',9'-tetracis-Lycopene. Reaction R09658. No gene is listed for this step.
8) 7,9,7',9'-tetracis-Lycopene <=> Lycopene. Reaction R07512. No gene is listed for this step.
9) From the product of step 2: 15-cis-Phytoene <=> all-trans-Phytofluene. 15-cis-Phytoene + Acceptor <=> all-trans-Phytofluene + Reduced acceptor (R09692, EC 1.3.99.28, 1.3.99.29, 1.3.99.31). Catalysed by phytoene desaturase: crtI (JRJ22_27205), crtI (JRJ22_27230).
10) all-trans-Phytofluene <=> all-trans-zeta-Carotene. all-trans-Phytofluene + Acceptor <=> all-trans-zeta-Carotene + Reduced acceptor (R04787, EC 1.3.99.28, 1.3.99.29, 1.3.99.31). Catalysed by phytoene desaturase: crtI.
11) all-trans-zeta-Carotene <=> all-trans-Neurosporene. all-trans-zeta-Carotene + Reduced acceptor + Oxygen <=> all-trans-Neurosporene + 2 H2O + Acceptor (R04798, EC 1.3.99.26, 1.3.99.28, 1.3.99.31). Catalysed by phytoene desaturase: crtI.
12) all-trans-Neurosporene <=> Lycopene. all-trans-Neurosporene + Reduced acceptor + Oxygen <=> Lycopene + Acceptor + 2 H2O (R04800, EC 1.3.99.26, 1.3.99.31). Catalysed by phytoene desaturase: crtI.

## Pantothenate biosynthesis, valine/L-aspartate => pantothenate (module M00119, complete in this genome)
1) L-Valine <=> 3-Methyl-2-oxobutanoic acid. Reaction R01214 (ilvE), as in step 5 of module M00019.
2) 3-Methyl-2-oxobutanoic acid <=> 2-Dehydropantoate. 5,10-Methylenetetrahydrofolate + 3-Methyl-2-oxobutanoic acid + H2O <=> Tetrahydrofolate + 2-Dehydropantoate (R01226, EC 2.1.2.11). Catalysed by 3-methyl-2-oxobutanoate hydroxymethyltransferase: panB (JRJ22_17960).
3) 2-Dehydropantoate <=> (R)-Pantoate. (R)-Pantoate + NADP+ <=> 2-Dehydropantoate + NADPH + H+ (R02472, EC 1.1.1.169). Catalysed by 2-dehydropantoate 2-reductase: JRJ22_13575, JRJ22_13600, JRJ22_21905.
4) New starting compound: L-Aspartate <=> beta-Alanine. L-Aspartate <=> beta-Alanine + CO2 (R00489, EC 4.1.1.11). Catalysed by aspartate 1-decarboxylase: JRJ22_17950.
5) (R)-Pantoate + beta-Alanine <=> Pantothenate. ATP + (R)-Pantoate + beta-Alanine <=> AMP + Diphosphate + Pantothenate (R02473, EC 6.3.2.1). Catalysed by pantoate--beta-alanine ligase: JRJ22_17955.

## Leucine biosynthesis, 2-oxoisovalerate => 2-oxoisocaproate (module M00432, complete in this genome)
1) 3-Methyl-2-oxobutanoic acid + Acetyl-CoA <=> alpha-Isopropylmalate. alpha-Isopropylmalate + CoA <=> Acetyl-CoA + 3-Methyl-2-oxobutanoic acid + H2O (R01213, EC 2.3.3.13). Catalysed by 2-isopropylmalate synthase: JRJ22_04310, JRJ22_05700, JRJ22_09780.
2) alpha-Isopropylmalate <=> (2R,3S)-3-Isopropylmalate. alpha-Isopropylmalate <=> 2-Isopropylmaleate + H2O (R03968, EC 4.2.1.33). Catalysed by 3-isopropylmalate/(R)-2-methylmalate dehydratase large subunit: leuC (JRJ22_17870); 3-isopropylmalate/(R)-2-methylmalate dehydratase small subunit: leuD (JRJ22_17865). Then: (2R,3S)-3-Isopropylmalate <=> 2-Isopropylmaleate + H2O (R04001, EC 4.2.1.33). Catalysed by 3-isopropylmalate/(R)-2-methylmalate dehydratase large subunit: leuC; 3-isopropylmalate/(R)-2-methylmalate dehydratase small subunit: leuD.
3) (2R,3S)-3-Isopropylmalate => 4-Methyl-2-oxopentanoate. (2R,3S)-3-Isopropylmalate + NAD+ <=> (2S)-2-Isopropyl-3-oxosuccinate + NADH + H+ (R04426, EC 1.1.1.85). Catalysed by 3-isopropylmalate dehydrogenase: leuB (JRJ22_05730). Then: 4-Methyl-2-oxopentanoate + CO2 <=> (2S)-2-Isopropyl-3-oxosuccinate (R01652). Non-enzymatic.

## dTDP-L-Rha biosynthesis, Glc-1P => dTDP-L-Rha (module M00793, complete in this genome)
1) D-Glucose 1-phosphate <=> dTDP-glucose. dTTP + D-Glucose 1-phosphate <=> Diphosphate + dTDP-glucose (R02328, EC 2.7.7.24). Catalysed by glucose-1-phosphate thymidylyltransferase: JRJ22_21190, rfbA (JRJ22_23245), JRJ22_23995, rfbA (JRJ22_26580).
2) dTDP-glucose <=> dTDP-4-oxo-6-deoxy-D-glucose. dTDP-glucose <=> dTDP-4-oxo-6-deoxy-D-glucose + H2O (R06513, EC 4.2.1.46). Catalysed by dTDP-glucose 4,6-dehydratase: rfbB (JRJ22_23235), rfbB (JRJ22_26500).
3) dTDP-4-oxo-6-deoxy-D-glucose <=> dTDP-4-dehydro-beta-L-rhamnose (R06514, EC 5.1.3.13). Catalysed by dTDP-4-dehydrorhamnose 3,5-epimerase: rfbC (JRJ22_23240), rfbC (JRJ22_26585).
4) dTDP-4-dehydro-beta-L-rhamnose <=> dTDP-L-rhamnose. dTDP-L-rhamnose + NADP+ <=> dTDP-4-dehydro-beta-L-rhamnose + NADPH + H+ (R02777, EC 1.1.1.133). Catalysed by dTDP-4-dehydrorhamnose reductase: JRJ22_23820, rfbD (JRJ22_26495).

## C10-C20 isoprenoid biosynthesis, bacteria (module M00364, complete in this genome)
1) Dimethylallyl diphosphate + Isopentenyl diphosphate <=> Geranyl diphosphate. Dimethylallyl diphosphate + Isopentenyl diphosphate <=> Diphosphate + Geranyl diphosphate (R01658, EC 2.5.1.1). Catalysed by geranylgeranyl diphosphate synthase, type II: JRJ22_20355.
2) Geranyl diphosphate + Isopentenyl diphosphate <=> trans,trans-Farnesyl diphosphate. Geranyl diphosphate + Isopentenyl diphosphate <=> Diphosphate + trans,trans-Farnesyl diphosphate (R02003, EC 2.5.1.10). Catalysed by geranylgeranyl diphosphate synthase, type II: JRJ22_20355.
3) trans,trans-Farnesyl diphosphate + Isopentenyl diphosphate <=> Geranylgeranyl diphosphate. trans,trans-Farnesyl diphosphate + Isopentenyl diphosphate <=> Diphosphate + Geranylgeranyl diphosphate (R02061, EC 2.5.1.29). Catalysed by geranylgeranyl diphosphate synthase, type II: JRJ22_20355.

## Cysteine biosynthesis, serine => cysteine (module M00021, complete in this genome)
1) L-Serine <=> O-Acetyl-L-serine. L-Serine + Acetyl-CoA <=> O-Acetyl-L-serine + CoA (R00586, EC 2.3.1.30). Catalysed by serine O-acetyltransferase: cysE (JRJ22_26340).
2) O-Acetyl-L-serine + Hydrogen sulfide <=> L-Cysteine. O-Acetyl-L-serine + Hydrogen sulfide <=> L-Cysteine + Acetate (R00897, EC 2.5.1.47). Catalysed by cysteine synthase: cysK (JRJ22_00335), cysK (JRJ22_10400).

## Heme biosynthesis, plants and bacteria, glutamate => heme (module M00121, partly present)
1) L-Glutamate <=> L-Glutamyl-tRNA(Glu). Reaction R05578. No gene is listed for this step.
2) L-Glutamyl-tRNA(Glu) <=> (S)-4-Amino-5-oxopentanoate. Reaction R04109 (JRJ22_23195), as in step 1 of module M00846.
3) (S)-4-Amino-5-oxopentanoate <=> 5-Aminolevulinate. Reaction R02272 (JRJ22_02425, hemL), as in step 2 of module M00846.
4) 5-Aminolevulinate <=> Porphobilinogen. Reaction R00036 (hemB), as in step 3 of module M00846.
5) Porphobilinogen <=> Hydroxymethylbilane. Reaction R00084 (hemC), as in step 4 of module M00846.
6) Hydroxymethylbilane <=> Uroporphyrinogen III. Reaction R03165 (JRJ22_27400, cobA), as in step 5 of module M00846.
7) Uroporphyrinogen III <=> Coproporphyrinogen III. Uroporphyrinogen III <=> Coproporphyrinogen III + 4 CO2 (R03197, EC 4.1.1.37). Catalysed by uroporphyrinogen decarboxylase: hemE (JRJ22_09570).
8) Coproporphyrinogen III <=> Protoporphyrinogen IX. Reaction R03220 or R06895. No gene is listed for this step.
9) Protoporphyrinogen IX <=> Protoporphyrin. Protoporphyrinogen IX + 3 Oxygen <=> Protoporphyrin + 3 Hydrogen peroxide (R03222, EC 1.3.3.4). Catalysed by protoporphyrinogen/coproporphyrinogen III oxidase: hemG (JRJ22_09580).
10) Protoporphyrin <=> Heme. Protoporphyrin + Fe2+ <=> Heme + 2 H+ (R00310, EC 4.98.1.1). Catalysed by protoporphyrin/coproporphyrin ferrochelatase: JRJ22_09575.
